Phosphatidylcholine Biosynthesis PC(18:1(9Z)/20:4(5Z,8Z,11Z,14Z)) (SMP0086935, PW087954)

Organism: Rattus norvegicus
Category: Metabolite Pathway / Metabolic

Summary:
Phosphatidylcholines (PC) are a class of phospholipids that incorporate a phosphocholine headgroup into a diacylglycerol backbone. They are the most abundant phospholipid in eukaryotic cell membranes and has both structural and signalling roles. In eukaryotes, there exist two phosphatidylcholine biosynthesis pathways: the Kennedy pathway and the methylation pathway. The Kennedy pathway begins with the direct phosphorylation of free choline into phosphocholine followed by conversion into CDP-choline and subsequently phosphatidylcholine. It is the major synthesis route in animals. The methylation pathway involves the 3 successive methylations of phosphatidylethanolamine to form phosphatidylcholine. The first reaction of the Kennedy pathway involves the cytosol-localized enzyme choline/ethanolamine kinase catalyzing the conversion of choline into phosphocholine. Second, choline-phosphate cytidylyltransferase, localized to the endoplasmic reticulum membrane, catalyzes the conversion of phosphocholine to CDP-choline. Last, choline/ethanolaminephosphotransferase catalyzes phosphatidylcholine biosynthesis from CDP-choline. It requires either magnesium or manganese ions as cofactors. A parallel Kennedy pathway forms phosphatidylethanolamine from ethanolamine - the only difference being a different enzyme, ethanolamine-phosphate cytidylyltransferase, catalyzing the second step. Phosphatidylethanolamine is also synthesized from phosphatidylserine in the mitochondrial membrane by phosphatidylserine decarboxylase. Phosphatidylethanolamine funnels into the methylation pathway in which phosphatidylethanolamine N-methyltransferase (PEMT) then catalyzes three sequential N-methylation steps to convert phosphatidylethanolamine to phosphatidylcholine. PEMT uses S-adenosyl-L-methionine as a methyl donor.

Proteins:
Phosphatidylethanolamine N-methyltransferase (Pemt, Q08388); Phosphatidylserine decarboxylase proenzyme, mitochondrial (Pisd, D3ZAW2); Choline-phosphate cytidylyltransferase A (Pcyt1a, P19836); Ethanolamine-phosphate cytidylyltransferase (Pcyt2, O88637); Choline kinase alpha (Chka, Q01134); Cholinephosphotransferase 1 (Chpt1, Q66H21)

Metabolites:
Adenosine diphosphate; Adenosine triphosphate; CDP-Choline; CDP-Ethanolamine; Carbon dioxide; Choline; Cytidine monophosphate; Cytidine triphosphate; DG(18:1(9Z)/20:4(5Z,8Z,11Z,14Z)/0:0); Ethanolamine; Hydrogen Ion; O-Phosphoethanolamine; PC(18:1(9Z)/20:4(5Z,8Z,11Z,14Z)); PE(18:1(9Z)/20:4(5Z,8Z,11Z,14Z)); PE-NMe(18:1(9Z)/20:4(5Z,8Z,11Z,14Z)); PE-NMe2(18:1(9Z)/20:4(5Z,8Z,11Z,14Z)); PS(18:1(9Z)/20:4(5Z,8Z,11Z,14Z)); Phosphorylcholine; Pyrophosphate; S-Adenosylhomocysteine; S-Adenosylmethionine

Reactions and transport:
1. PS(18:1(9Z)/20:4(5Z,8Z,11Z,14Z)) => PE(18:1(9Z)/20:4(5Z,8Z,11Z,14Z)) + Carbon dioxide; enzyme: Phosphatidylserine decarboxylase proenzyme, mitochondrial (Pisd)
2. Transport: PE(18:1(9Z)/20:4(5Z,8Z,11Z,14Z)) [Endoplasmic Reticulum Membrane] => PE(18:1(9Z)/20:4(5Z,8Z,11Z,14Z)) [Mitochondrial membrane]
3. Transport: PE(18:1(9Z)/20:4(5Z,8Z,11Z,14Z)) [Mitochondrial Inner Membrane] => PE(18:1(9Z)/20:4(5Z,8Z,11Z,14Z)) [Mitochondrial membrane]
4. PE(18:1(9Z)/20:4(5Z,8Z,11Z,14Z)) + S-Adenosylmethionine => S-Adenosylhomocysteine + PE-NMe(18:1(9Z)/20:4(5Z,8Z,11Z,14Z)); enzyme: Phosphatidylethanolamine N-methyltransferase (Pemt)
5. S-Adenosylmethionine + PE-NMe(18:1(9Z)/20:4(5Z,8Z,11Z,14Z)) => S-Adenosylhomocysteine + PE-NMe2(18:1(9Z)/20:4(5Z,8Z,11Z,14Z)); enzyme: Phosphatidylethanolamine N-methyltransferase (Pemt); EC 2.1.1.71
6. PE-NMe2(18:1(9Z)/20:4(5Z,8Z,11Z,14Z)) + S-Adenosylmethionine => S-Adenosylhomocysteine + PC(18:1(9Z)/20:4(5Z,8Z,11Z,14Z)); enzyme: Phosphatidylethanolamine N-methyltransferase (Pemt); EC 2.1.1.71
7. Transport: PC(18:1(9Z)/20:4(5Z,8Z,11Z,14Z)) [Endoplasmic Reticulum Membrane] => PC(18:1(9Z)/20:4(5Z,8Z,11Z,14Z)) [Mitochondrial membrane]
8. Ethanolamine + Adenosine triphosphate => Adenosine diphosphate + Hydrogen Ion + O-Phosphoethanolamine; enzyme: Choline/ethanolamine kinase (Chka); EC 2.7.1.82
9. Cytidine triphosphate + O-Phosphoethanolamine => CDP-Ethanolamine + Pyrophosphate; enzyme: Ethanolamine-phosphate cytidylyltransferase (Pcyt2); EC 2.7.7.14
10. CDP-Ethanolamine + DG(18:1(9Z)/20:4(5Z,8Z,11Z,14Z)/0:0) => Cytidine monophosphate + PE(18:1(9Z)/20:4(5Z,8Z,11Z,14Z)); enzyme: Cholinephosphotransferase 1 (Chpt1)
11. Choline + Adenosine triphosphate => Adenosine diphosphate + Phosphorylcholine; enzyme: Choline/ethanolamine kinase (Chka)
12. Cytidine triphosphate + Phosphorylcholine => CDP-Choline + Pyrophosphate; enzyme: Choline-phosphate cytidylyltransferase (Pcyt1a); EC 2.7.7.15
13. DG(18:1(9Z)/20:4(5Z,8Z,11Z,14Z)/0:0) + CDP-Choline => Cytidine monophosphate + Hydrogen Ion + PC(18:1(9Z)/20:4(5Z,8Z,11Z,14Z)); enzyme: Cholinephosphotransferase 1 (Chpt1)

References:
PMID 10493918, PMID 15489334, PMID 22673903, PMID 2166941, PMID 8381041